One subsystem of Lactobacillus fermentum strain UCO-979C (Tjmoutinho/Lactobacillus), a genome-scale metabolic model of Limosilactobacillus fermentum: 18 reactions and 4 genes.
The model file names no subsystems; reactions are grouped by the subsystem or pathway that their identifiers have in BiGG, VMH, KEGG or MetaCyc, so a group may be only a fragment of its pathway.

1. Dodecanoyl-[acyl-carrier protein]:malonyl-CoA C-acyltransferase(decarboxylating, oxoacyl- and enoyl-reducing), EC 1.3.1.9, 2.3.1.86
   NADH + 2 H+ + (2E)-Dodecenoyl-[acp] -> NAD + Dodecanoyl-ACP  (cytosol)
   Genes: 1613__SBML_DOT#SBML_DOT__peg_._1124

2. dodecanoyl-[acyl-carrier-protein]:malonyl-[acyl-carrier-protein] C-acyltransferase (decarboxylating), EC 2.3.1.179, 2.3.1.180, 2.3.1.41
   Dodecanoyl-ACP + Malonyl-acyl-carrierprotein- -> CO2 + 3-oxotetradecanoyl-acp + ACP  (cytosol)
   Genes: 1613__SBML_DOT#SBML_DOT__peg_._1131 and 1613__SBML_DOT#SBML_DOT__peg_._1135

3. [Acyl-carrier-protein] acetyltransferase
   CoA + H+ + hexadecanoyl-acp <-> Palmitoyl-CoA + ACP  (cytosol)
   Genes: 1613__SBML_DOT#SBML_DOT__peg_._1133

4. Malonyl-CoA:[acyl-carrier-protein] S-malonyltransferase, EC 2.3.1.39, 2.3.1.85, 2.3.1.86
   H+ + Malonyl-CoA + ACP <-> CoA + Malonyl-acyl-carrierprotein-  (cytosol)
   Genes: 1613__SBML_DOT#SBML_DOT__peg_._1133

5. butyryl-[acyl-carrier protein]:malonyl-[acyl-carrier-protein] C-acyltransferase (decarboxylating), EC 2.3.1.179, 2.3.1.180, 2.3.1.41
   Butyryl-ACP + Malonyl-acyl-carrierprotein- -> CO2 + 3-Oxohexanoyl-[acp] + ACP  (cytosol)
   Genes: 1613__SBML_DOT#SBML_DOT__peg_._1131 and 1613__SBML_DOT#SBML_DOT__peg_._1135

6. acetyl-CoA:[acyl-carrier-protein] S-acetyltransferase, EC 2.3.1.179, 2.3.1.180, 2.3.1.38
   Acetyl-CoA + ACP <-> CoA + Acetyl-ACP  (cytosol)
   Genes: 1613__SBML_DOT#SBML_DOT__peg_._1131 and 1613__SBML_DOT#SBML_DOT__peg_._1135

7. Acyl-[acyl-carrier-protein]:malonyl-[acyl-carrier-protein] C-acyltransferase (decarboxylating), EC 2.3.1.179, 2.3.1.180, 2.3.1.41
   Malonyl-acyl-carrierprotein- + Acetyl-ACP -> CO2 + Acetoacetyl-ACP + ACP  (cytosol)
   Genes: 1613__SBML_DOT#SBML_DOT__peg_._1131 and 1613__SBML_DOT#SBML_DOT__peg_._1135

8. hexanoyl-[acyl-carrier protein]:malonyl-[acyl-carrier-protein] C-acyltransferase (decarboxylating), EC 2.3.1.179, 2.3.1.180, 2.3.1.41
   H+ + Hexanoyl-ACP + Malonyl-acyl-carrierprotein- -> CO2 + 3-oxooctanoyl-acp + ACP  (cytosol)
   Genes: 1613__SBML_DOT#SBML_DOT__peg_._1131 and 1613__SBML_DOT#SBML_DOT__peg_._1135

9. Decanoyl-[acyl-carrier protein]:malonyl-[acyl-carrier-protein] C-acyltransferase (decarboxylating), EC 2.3.1.179, 2.3.1.180, 2.3.1.41
   Decanoyl-ACP + Malonyl-acyl-carrierprotein- -> CO2 + 3-oxododecanoyl-acp + ACP  (cytosol)
   Genes: 1613__SBML_DOT#SBML_DOT__peg_._1131 and 1613__SBML_DOT#SBML_DOT__peg_._1135

10. Tetradecanoyl-[acyl-carrier protein]:malonyl-[acyl-carrier-protein] C-acyltransferase (decarboxylating), EC 2.3.1.179, 2.3.1.180, 2.3.1.41
   Myristoyl-ACP + Malonyl-acyl-carrierprotein- -> CO2 + 3-oxohexadecanoyl-acp + ACP  (cytosol)
   Genes: 1613__SBML_DOT#SBML_DOT__peg_._1131 and 1613__SBML_DOT#SBML_DOT__peg_._1135

11. Octanoyl-[acyl-carrier protein]:malonyl-[acyl-carrier-protein] C-acyltransferase (decarboxylating), EC 2.3.1.179, 2.3.1.180, 2.3.1.41
   Octanoyl-ACP + Malonyl-acyl-carrierprotein- -> CO2 + 3-oxodecanoyl-acp + ACP  (cytosol)
   Genes: 1613__SBML_DOT#SBML_DOT__peg_._1131 and 1613__SBML_DOT#SBML_DOT__peg_._1135

12. Decanoyl-[acyl-carrier protein]:malonyl-CoA C-acyltransferase(decarboxylating, oxoacyl- and enoyl-reducing), EC 1.3.1.9, 2.3.1.86
   NADH + 2 H+ + (2E)-Decenoyl-[acp] -> NAD + Decanoyl-ACP  (cytosol)
   Genes: 1613__SBML_DOT#SBML_DOT__peg_._1124

13. Butyryl-[acyl-carrier protein]:malonyl-CoA C-acyltransferase(decarboxylating, oxoacyl- and enoyl-reducing), EC 1.3.1.9, 2.3.1.86
   NADH + 2 H+ + But-2-enoyl-[acyl-carrier protein] -> NAD + Butyryl-ACP  (cytosol)
   Genes: 1613__SBML_DOT#SBML_DOT__peg_._1124

14. rxn07579, EC 1.3.1.-, 1.3.1.9
   NADH + H+ + (2E)-Octadecenoyl-[acp] <-> NAD + Stearoyl-[acyl-carrier protein]  (cytosol)
   Genes: 1613__SBML_DOT#SBML_DOT__peg_._1124

15. Octanoyl-[acyl-carrier protein]:malonyl-CoA C-acyltransferase(decarboxylating, oxoacyl- and enoyl-reducing), EC 1.3.1.9, 2.3.1.86
   NADH + H+ + (2E)-Octenoyl-[acp] -> NAD + Octanoyl-ACP  (cytosol)
   Genes: 1613__SBML_DOT#SBML_DOT__peg_._1124

16. Hexadecanoyl-[acyl-carrier protein]:malonyl-CoA C-acyltransferase(decarboxylating, oxoacyl- and enoyl-reducing), EC 1.3.1.9, 2.3.1.86
   NADH + H+ + (2E)-Hexadecenoyl-[acp] -> NAD + hexadecanoyl-acp  (cytosol)
   Genes: 1613__SBML_DOT#SBML_DOT__peg_._1124

17. Tetradecanoyl-[acyl-carrier protein]:malonyl-CoA C-acyltransferase(decarboxylating, oxoacyl- and enoyl-reducing), EC 1.3.1.9, 2.3.1.86
   NADH + 2 H+ + (2E)-Tetradecenoyl-[acp] -> NAD + Myristoyl-ACP  (cytosol)
   Genes: 1613__SBML_DOT#SBML_DOT__peg_._1124

18. Hexanoyl-[acyl-carrier protein]:malonyl-CoA C-acyltransferase(decarboxylating, oxoacyl- and enoyl-reducing), EC 1.3.1.9, 2.3.1.86
   NADH + H+ + (2E)-Hexenoyl-[acp] -> NAD + Hexanoyl-ACP  (cytosol)
   Genes: 1613__SBML_DOT#SBML_DOT__peg_._1124

Genes: 1613__SBML_DOT#SBML_DOT__peg_._1131, 1613__SBML_DOT#SBML_DOT__peg_._1135, 1613__SBML_DOT#SBML_DOT__peg_._1124, 1613__SBML_DOT#SBML_DOT__peg_._1133

Subsystem: Fatty acid biosynthesis